# Cardiolipin Biosynthesis CL(13:0/13:0/15:0/15:0) (SMP0665587)

Organism: Rattus norvegicus
Category: Metabolite Pathway / Metabolic
Propagated by homology from SMP0225076

## Summary
Cardiolipin (CL) is an important component of the inner mitochondrial membrane where it constitutes about 20% of the total lipid composition. It is essential for the optimal function of numerous enzymes that are involved in mitochondrial energy metabolism (Wikipedia). Cardiolipin biosynthesis occurs mainly in the mitochondria, but there also exists an alternative synthesis route for CDP-diacylglycerol that takes place in the endoplasmic reticulum. This second route may supplement this pathway. All membrane-localized enzymes are coloured dark green in the image. First, dihydroxyacetone phosphate (or glycerone phosphate) from glycolysis is used by the cytosolic enzyme glycerol-3-phosphate dehydrogenase [NAD(+)] to synthesize sn-glycerol 3-phosphate. Second, the mitochondrial outer membrane enzyme glycerol-3-phosphate acyltransferase esterifies an acyl-group to the sn-1 position of sn-glycerol 3-phosphate to form 1-acyl-sn-glycerol 3-phosphate (lysophosphatidic acid or LPA). Third, the enzyme 1-acyl-sn-glycerol-3-phosphate acyltransferase converts LPA into phosphatidic acid (PA or 1,2-diacyl-sn-glycerol 3-phosphate) by esterifying an acyl-group to the sn-2 position of the glycerol backbone. PA is then transferred to the inner mitochondrial membrane to continue cardiolipin synthesis. Fourth, magnesium-dependent phosphatidate cytidylyltransferase catalyzes the conversion of PA into CDP-diacylglycerol. Fifth, CDP-diacylglycerol--glycerol-3-phosphate 3-phosphatidyltransferase synthesizes phosphatidylglycerophosphate (PGP). Sixth, phosphatidylglycerophosphatase and protein-tyrosine phosphatase dephosphorylates PGP to form phosphatidylglycerol (PG). Last, cardiolipin synthase catalyzes the synthesis of cardiolipin by transferring a phosphatidyl group from a second CDP-diacylglycerol to PG. It requires a divalent metal cation cofactor.

## References
PMID 15057822, PMID 22673903, PMID 15489334, PMID 15632090